AGORA2 Lachnoclostridium sp YL32: Tryptophan metabolism
Organism: Lachnoclostridium sp YL32
9 reactions and 10 genes.
Reactions are grouped by the subsystem they have in other AGORA2 strains.

1. Acetyl Coenzyme A C-Acetyltransferase (ACACT1r), EC 2.3.1.9
   2 Acetyl-CoA <=> Acetoacetyl-CoA + CoA  (cytoplasm)
   Genes: A4V08_RS16660 or A4V08_RS17705 or A4V08_RS32875 or A4V08_RS16660 or A4V08_RS17705 or A4V08_RS32875
   Rhea 21039; KEGG R00238; MetaNetX MNXR95194

2. anthranilate synthase (ANS), EC 4.1.3.27
   chorismate + L-glutamine => anthranilate + L-glutamate + H+ + Pyruvate  (cytoplasm)
   Genes: A4V08_RS15735 and A4V08_RS15740
   MetaNetX MNXR32743

3. anthranilate phosphoribosyltransferase (ANPRT), EC 2.4.2.18
   anthranilate + 5-Phospho-alpha-D-ribose 1-diphosphate => Diphosphate + N-(5-Phospho-D-ribosyl)anthranilate  (cytoplasm)
   Genes: A4V08_RS15730
   MetaNetX MNXR68365

4. phosphoribosylanthranilate isomerase (PRAI), EC 5.3.1.24
   N-(5-Phospho-D-ribosyl)anthranilate <=> 1-(2-Carboxyphenylamino)-1-deoxy-D-ribulose 5-phosphate  (cytoplasm)
   Genes: A4V08_RS15720
   MetaNetX MNXR4422

5. indole-3-glycerol-phosphate synthase (IGPS), EC 4.1.1.48
   1-(2-Carboxyphenylamino)-1-deoxy-D-ribulose 5-phosphate + H+ => C-(3-Indolyl)-glycerol 3-phosphate + CO2 + H2O  (cytoplasm)
   Genes: A4V08_RS15725
   MetaNetX MNXR3091

6. tryptophan synthase (indoleglycerol phosphate) (TRPS1), EC 4.2.1.20
   C-(3-Indolyl)-glycerol 3-phosphate + L-serine => Glyceraldehyde 3-phosphate + H2O + L-tryptophan  (cytoplasm)
   Genes: A4V08_RS15710 and A4V08_RS15715
   MetaNetX MNXR7565

7. (1S,2R)-1-C-(indol-3-yl)glycerol 3-phosphate (TRPS3r), EC 4.2.1.20
   C-(3-Indolyl)-glycerol 3-phosphate <=> Glyceraldehyde 3-phosphate + Indole  (cytoplasm)
   Genes: A4V08_RS15710 and A4V08_RS15715
   MetaNetX MNXR9546

8. tryptophan synthase (indole) (TRPS2), EC 4.2.1.122, 4.2.1.20
   Indole + L-serine => H2O + L-tryptophan  (cytoplasm)
   Genes: A4V08_RS15710 and A4V08_RS15715

9. anthranilate synthase 2 (ANS2), EC 4.1.3.27
   chorismate + Ammonium => anthranilate + H2O + H+ + Pyruvate  (cytoplasm)
   Genes: A4V08_RS15740 and A4V08_RS15735
   MetaNetX MNXR81688

Genes: A4V08_RS16660, A4V08_RS17705, A4V08_RS32875, A4V08_RS15730, A4V08_RS15735, A4V08_RS15740, A4V08_RS15725, A4V08_RS15720, A4V08_RS15710, A4V08_RS15715